One subsystem of MAGs_co_1366 (ParkinsonLab/ChickenGIT_modeling), a genome-scale metabolic model of an organism or community that the file does not name: 6 reactions and 1 gene.

1. Dodecanoyl-[acyl-carrier-protein] hydrolase, EC 3.1.2.21
   H2O + Dodecanoyl-ACP → H+ + ACP + ddca  (cytosol)
   Genes: MAGs_co_1366_fna10_19012_21099

2. fatty-acyl-ACP hydrolase, EC 3.1.2.14
   H2O + Decanoyl-ACP → H+ + ACP + Decanoate  (cytosol)

3. fatty-acyl-ACP hydrolase, EC 3.1.2.14
   H2O + Myristoyl-ACP → H+ + ACP + Myristic acid  (cytosol)

4. fatty-acyl-ACP hydrolase, EC 3.1.2.14
   H2O + Octanoyl-ACP → H+ + ACP + octanoate  (cytosol)

5. fatty-acyl-ACP hydrolase, EC 3.1.2.14
   H2O + Octadecanoyl-ACP → H+ + ACP + ocdca  (cytosol)

6. RXN-9548, EC 3.1.2.14
   H2O + Stearoyl-[acyl-carrier protein] → H+ + ACP + ocdca  (cytosol)

Subsystem: bacterial bioluminescence